Cardiolipin Biosynthesis CL(22:6(4Z,7Z,10Z,13Z,16Z,19Z)/14:0/22:5(4Z,7Z,10Z,13Z,16Z)/18:4(6Z,9Z,12Z,15Z)) (SMP0674039)

Organism: Rattus norvegicus
Category: Metabolite Pathway / Metabolic

Description:
Cardiolipin (CL) is an important component of the inner mitochondrial membrane where it constitutes about 20% of the total lipid composition. It is essential for the optimal function of numerous enzymes that are involved in mitochondrial energy metabolism (Wikipedia). Cardiolipin biosynthesis occurs mainly in the mitochondria, but there also exists an alternative synthesis route for CDP-diacylglycerol that takes place in the endoplasmic reticulum. This second route may supplement this pathway. All membrane-localized enzymes are coloured dark green in the image. First, dihydroxyacetone phosphate (or glycerone phosphate) from glycolysis is used by the cytosolic enzyme glycerol-3-phosphate dehydrogenase [NAD(+)] to synthesize sn-glycerol 3-phosphate. Second, the mitochondrial outer membrane enzyme glycerol-3-phosphate acyltransferase esterifies an acyl-group to the sn-1 position of sn-glycerol 3-phosphate to form 1-acyl-sn-glycerol 3-phosphate (lysophosphatidic acid or LPA). Third, the enzyme 1-acyl-sn-glycerol-3-phosphate acyltransferase converts LPA into phosphatidic acid (PA or 1,2-diacyl-sn-glycerol 3-phosphate) by esterifying an acyl-group to the sn-2 position of the glycerol backbone. PA is then transferred to the inner mitochondrial membrane to continue cardiolipin synthesis. Fourth, magnesium-dependent phosphatidate cytidylyltransferase catalyzes the conversion of PA into CDP-diacylglycerol. Fifth, CDP-diacylglycerol--glycerol-3-phosphate 3-phosphatidyltransferase synthesizes phosphatidylglycerophosphate (PGP). Sixth, phosphatidylglycerophosphatase and protein-tyrosine phosphatase dephosphorylates PGP to form phosphatidylglycerol (PG). Last, cardiolipin synthase catalyzes the synthesis of cardiolipin by transferring a phosphatidyl group from a second CDP-diacylglycerol to PG. It requires a divalent metal cation cofactor.

References:
PMID 15057822, PMID 22673903, PMID 15489334, PMID 15632090